One subsystem of AGORA2 Escherichia coli FRIK523, a genome-scale metabolic model of Escherichia coli FRIK523, version 2.01: 4 reactions and 8 genes.

1. geranyl-diphosphate diphosphate-lyase [(3R)-linalool-forming]
   Geranyl diphosphate + H2O <-> (3R)-Linalool + Diphosphate  (cytosol)
   Genes: BC86_RS06985 or WP_000424181.1

2. geranial:NAD+ oxidoreductase
   H2O + NAD+ + trans-Citral <-> Geranic acid + 2 H+ + NADH  (cytosol)
   Genes: BC86_RS23580 or WP_000799956.1

3. 3-hydroxy-5-methylhex-4-enoyl-CoA:NAD+ oxidoreductase
   3-Hydroxy-5-methylhex-4-enoyl-CoA + NAD+ <-> 5-Methyl-3-oxo-4-hexenoyl-CoA + H+ + NADH  (cytosol)
   Genes: BC86_RS26235 or BC86_RS18025

4. 3-hydroxy-3-(4-methylpent-3-en-1-yl)glutaryl-CoA acetate-lyase
   3-Hydroxy-3-(4-methylpent-3-en-1-yl)glutaryl-CoA <-> 7-Methyl-3-oxo-6-octenoyl-CoA + Acetate  (cytosol)
   Genes: WP_000224714.1 or BC86_RS22620

Genes: BC86_RS06985, WP_000424181.1, BC86_RS23580, WP_000799956.1, BC86_RS26235, BC86_RS18025, WP_000224714.1, BC86_RS22620

Subsystem: Geraniol degradation